# Lipoic acid metabolism - Mycoplasmoides gallisepticum NC95_13295-2-2P
KEGG pathway mgs00785
Organism: Mycoplasmoides gallisepticum NC95_13295-2-2P (Prokaryotes > Bacteria > Mycoplasmatota > Mycoplasmoides)
Derived from the reference map by orthology, which does not show that the pathway is active here.
Class: Metabolism > Metabolism of cofactors and vitamins

[Pyruvate oxidation, pyruvate => acetyl-CoA (module M00307, complete in this genome)]
Step 1: Pyruvate + Thiamin diphosphate => 2-(alpha-Hydroxyethyl)thiamine diphosphate. Pyruvate + Thiamin diphosphate <=> 2-(alpha-Hydroxyethyl)thiamine diphosphate + CO2 (R00014, EC 1.2.4.1). Catalysed by pyruvate dehydrogenase E1 component subunit alpha: acoA (HFMG95NCA_3621); pyruvate dehydrogenase E1 component subunit beta: acoB (HFMG95NCA_3615).
Step 2: 2-(alpha-Hydroxyethyl)thiamine diphosphate + Enzyme N6-(lipoyl)lysine <=> [Dihydrolipoyllysine-residue acetyltransferase] S-acetyldihydrolipoyllysine + Thiamin diphosphate (R03270, EC 1.2.4.1). Catalysed by pyruvate dehydrogenase E1 component subunit alpha: acoA; pyruvate dehydrogenase E1 component subunit beta: acoB.
Step 3: [Dihydrolipoyllysine-residue acetyltransferase] S-acetyldihydrolipoyllysine => Acetyl-CoA + Enzyme N6-(dihydrolipoyl)lysine. Acetyl-CoA + Enzyme N6-(dihydrolipoyl)lysine <=> CoA + [Dihydrolipoyllysine-residue acetyltransferase] S-acetyldihydrolipoyllysine (R02569, EC 2.3.1.12). Catalysed by pyruvate dehydrogenase E2 component (dihydrolipoyllysine-residue acetyltransferase): aceF (HFMG95NCA_3609).
Alternative to steps 1-3: Pyruvate => Acetyl-CoA. Pyruvate + CoA + NAD+ <=> Acetyl-CoA + CO2 + NADH + H+ (R00209, EC 1.2.1.104). Catalysed by pyruvate dehydrogenase E1 component subunit alpha: acoA; pyruvate dehydrogenase E1 component subunit beta: acoB; dihydrolipoyl dehydrogenase: lpd (HFMG95NCA_3605); pyruvate dehydrogenase E2 component (dihydrolipoyllysine-residue acetyltransferase): aceF.
Step 4: Enzyme N6-(dihydrolipoyl)lysine <=> Enzyme N6-(lipoyl)lysine. Enzyme N6-(dihydrolipoyl)lysine + NAD+ <=> Enzyme N6-(lipoyl)lysine + NADH + H+ (R07618, EC 1.8.1.4). Catalysed by dihydrolipoyl dehydrogenase: lpd.

[Further reactions]
Dihydrolipoylprotein <=> Lipoylprotein. Dihydrolipoylprotein + NAD+ <=> Lipoylprotein + NADH + H+ (R03815, EC 1.8.1.4). Catalysed by dihydrolipoyl dehydrogenase: lpd.
(R)-Lipoate => Lipoyl-AMP. ATP + (R)-Lipoate <=> Diphosphate + Lipoyl-AMP (R07770, EC 6.3.1.20). Catalysed by lipoate---protein ligase: lplA (HFMG95NCA_3596).
Octanoic acid => [Lipoyl-carrier protein E2]-N6-octanoyl-L-lysine. ATP + Octanoic acid + Lipoyl-carrier protein E2 <=> [Lipoyl-carrier protein E2]-N6-octanoyl-L-lysine + AMP + Diphosphate (R12429, EC 6.3.1.20). Catalysed by lipoate---protein ligase: lplA.
(R)-Lipoate => Lipoylprotein. ATP + (R)-Lipoate + Glycine cleavage system H <=> Lipoylprotein + AMP + Diphosphate (R12433, EC 6.3.1.20). Catalysed by lipoate---protein ligase: lplA.
Dihydrolipoate => Dihydrolipoyl-AMP. ATP + Dihydrolipoate <=> Dihydrolipoyl-AMP + Diphosphate (R12434). Catalysed by lipoate---protein ligase: lplA.
(R)-Lipoate => Enzyme N6-(lipoyl)lysine. ATP + (R)-Lipoate + Lipoyl-carrier protein E2 <=> Enzyme N6-(lipoyl)lysine + AMP + Diphosphate (R12449, EC 6.3.1.20). Catalysed by lipoate---protein ligase: lplA.

[Modules complete in this genome]
Pyruvate oxidation, pyruvate => acetyl-CoA (M00307)
